357244.4 (emmamglass/PATHGENN): genome-scale metabolic model of Orientia tsutsugamushi str. Boryong
File 357244.4.sbml in the GitHub repository emmamglass/PATHGENN.

The model has 532 reactions, 641 metabolites and 224 genes. Metabolites by compartment: cytosol 587, extracellular 54.
The model file names no subsystems; reactions are grouped by the subsystem or pathway that their identifiers have in BiGG, VMH, KEGG or MetaCyc, so a group may be only a fragment of its pathway.

Subsystems (reactions, genes):
- Reactions with no subsystem: 68, 32
- Exchange and demand reactions: 55, 0
- Transport: 48, 0
- Fatty acid biosynthesis: 37, 5
- Purine metabolism: 36, 41
- Pyrimidine metabolism: 27, 17
- Metabolism of xenobiotics by cytochrome P450: 20, 2
- Porphyrin and chlorophyll metabolism: 17, 17
- Ubiquinone and other terpenoid-quinone biosynthesis: 16, 9
- Citrate cycle (TCA cycle): 11, 15
- Glycolysis / Gluconeogenesis: 9, 9
- Lysine biosynthesis: 9, 6
- Glycine, serine and threonine metabolism: 9, 9
- Cysteine and methionine metabolism: 8, 7
- Glycerophospholipid metabolism: 8, 6
- Nicotinate and nicotinamide metabolism: 7, 4
- Arginine and proline metabolism: 6, 4
- Alanine, aspartate and glutamate metabolism: 6, 6
- Peptidoglycan biosynthesis: 6, 5
- Nitrogen metabolism: 6, 4
- Selenocompound metabolism: 5, 10
- One carbon pool by folate: 5, 5
- Pantothenate and CoA biosynthesis: 5, 1
- Glycerolipid metabolism: 4, 3
- Valine, leucine and isoleucine degradation: 4, 4
- Terpenoid backbone biosynthesis: 4, 3
- Drug metabolism - cytochrome P450: 4, 2
- Tyrosine metabolism: 4, 2
- Phenylalanine metabolism: 3, 3
- D-Glutamine and D-glutamate metabolism: 3, 3
- Pyruvate metabolism: 3, 4
- Methane metabolism: 3, 3
- Aminobenzoate degradation: 3, 3
- Amino sugar and nucleotide sugar metabolism: 3, 2
- Vitamin B6 metabolism: 3, 2
- Glutathione metabolism: 3, 3
- Pentose phosphate pathway: 3, 3
- Glyoxylate and dicarboxylate metabolism: 3, 3
- Aminoacyl-tRNA biosynthesis: 2, 3
- Phenylalanine, tyrosine and tryptophan biosynthesis: 2, 1
- Tryptophan metabolism: 2, 2
- Biotin metabolism: 2, 2
- Riboflavin metabolism: 2, 1
- Pentose and glucuronate interconversions: 2, 1
- Thiamine metabolism: 2, 1
- Naphthalene degradation: 2, 1
- Phenylpropanoid biosynthesis: 2, 1
- Inositol phosphate metabolism: 2, 1
- pyoverdine I biosynthesis: 2, 0
- archaetidylserine and archaetidylethanolamine biosynthesis: 2, 0
- Ether lipid metabolism: 1, 1
- D-Alanine metabolism: 1, 2
- pyruvate fermentation to acetate and lactate I: 1, 3
- Biosynthesis of unsaturated fatty acids: 1, 1
- Folate biosynthesis: 1, 1
- Styrene degradation: 1, 1
- molybdenum cofactor biosynthesis: 1, 2
- superpathway of seleno-compound metabolism: 1, 1
- Lipoic acid metabolism: 1, 2
- Fructose and mannose metabolism: 1, 1
- superpathway of cytosolic glycolysis (plants), pyruvate dehydrogenase and TCA cycle: 1, 3
- C5-Branched dibasic acid metabolism: 1, 2
- gallate degradation II: 1, 1
- Benzoate degradation: 1, 1
- Starch and sucrose metabolism: 1, 1
- Chloroalkane and chloroalkene degradation: 1, 1
- Fatty Acid Degradation: 1, 1
- Retinol metabolism: 1, 1
- Lipopolysaccharide biosynthesis: 1, 1
- Streptomycin biosynthesis: 1, 1
- Bisphenol degradation: 1, 0
- nitrite-dependent anaerobic methane oxidation: 1, 0
- nitrate reduction II (assimilatory): 1, 0
- Valine, leucine and isoleucine biosynthesis: 1, 0
- L-methionine biosynthesis IV (archaea): 1, 0
- nitrate reduction I (denitrification): 1, 0
- 4-aminophenol degradation: 1, 0
- superpathway of phospholipid biosynthesis I (bacteria): 1, 0
- nitrogen fixation II (flavodoxin): 1, 0
- Sulfur metabolism: 1, 0
- cytidine-5'-diphosphate-glycerol biosynthesis: 1, 0
- formaldehyde assimilation I (serine pathway): 1, 0
- iron reduction and absorption: 1, 0
- L-lysine biosynthesis I: 1, 0

Biomass reaction Biomass Reaction: 0.4 Protein biosynthesis + 0.15 RNA transcription + 0.05 DNA replication + 0.05 Lipid + 0.2 Cofactor Pool + 20 H2O + 20 ATP => Biomass + 20 ADP + 20 Phosphate